One subsystem of AGORA2 Campylobacter jejuni subsp jejuni IA3902, a genome-scale metabolic model of Campylobacter jejuni subsp jejuni IA3902, version 2.01: 7 reactions and 12 genes.

reaction | equation | compartment | EC | gene rule | PMID
3, 4-Dihydroxyphenylethyleneglycol:NAD+ Oxidoreductase | 3,4-Dihydroxymandelaldehyde + H+ + NADH ⇌ 3,4-Dihydroxyphenylethyleneglycol + NAD+ | cytosol | 1.1.1.1 | CJSA_RS07635 or WP_002811475.1 | -
Arogenate dehydrogenase (NAD+) | L-Arogenate + NAD+ ⇌ CO2 + NADH + L-tyrosine | cytosol | 1.3.1.43 | 567106.3.128_24.peg | -
2-iminoacetate synthase | S-Adenosyl-L-methionine + NADPH + L-tyrosine ⇌ 5-Deoxyadenosine + H+ + Iminoglycine + L-methionine + NADP+ + p-Cresol | cytosol | - | 567106.3.1028.peg | -
Tyrosine Transaminase | 2-Oxoglutarate + L-tyrosine ⇌ 3-(4-hydroxyphenyl)pyruvate + L-glutamate | cytosol | 2.6.1.1, 2.6.1.5, 2.6.1.57, 2.6.1.9 | 567106.3.148_21.peg or 567106.3.312_17_20.peg or 567106.3.312_17_20.peg or 567106.3.753_21.peg | -
prephenate dehydrogenase | NAD+ + Prephenate → 3-(4-hydroxyphenyl)pyruvate + CO2 + NADH | cytosol | 1.3.1.12 | 567106.3.128_24.peg | -
PrephenateNADP+ oxidoreductase(decarboxylating) | NADP+ + Prephenate → 3-(4-hydroxyphenyl)pyruvate + CO2 + NADPH | cytosol | 1.3.1.13 | CJSA_RS00660 or WP_002860599.1 | -
ATP:[protein]-L-tyrosine O-phosphotransferase (receptor-type) | ATP + H+ + Protein tyrosine ⇌ Protein Tyrosine Phosphate + ADP | cytosol | - | WP_002851410.1 or WP_014516647.1 or WP_014516773.1 | -

Genes: 567106.3.1028.peg, CJSA_RS07635, WP_002811475.1, 567106.3.128_24.peg, CJSA_RS00660, WP_002860599.1, WP_002851410.1, WP_014516647.1, WP_014516773.1, 567106.3.148_21.peg, 567106.3.312_17_20.peg, 567106.3.753_21.peg

Subsystem: Tyrosine metabolism